Pathway: Caprolactam degradation - Escherichia coli O157:H7 Xuzhou21 (EHEC)
KEGG pathway elx00930
Organism: Escherichia coli O157:H7 Xuzhou21 (EHEC) (Prokaryotes > Bacteria > Enterobacteria > Escherichia)
Projected from a reference pathway through KEGG orthologs, so not all of it need apply to this organism.
Class: Metabolism > Xenobiotics biodegradation and metabolism

Reactions:
- 5-Carboxy-2-pentenoyl-CoA => (3S)-3-Hydroxyadipyl-CoA. 5-Carboxy-2-pentenoyl-CoA + H2O <=> (3S)-3-Hydroxyadipyl-CoA (R06942, EC 4.2.1.17). Catalysed by 3-hydroxyacyl-CoA dehydrogenase / enoyl-CoA hydratase / 3-hydroxybutyryl-CoA epimerase: fadJ (CDCO157_2989); 3-hydroxyacyl-CoA dehydrogenase / enoyl-CoA hydratase / 3-hydroxybutyryl-CoA epimerase / enoyl-CoA isomerase: fadB (CDCO157_4512).
- (3S)-3-Hydroxyadipyl-CoA => 3-Oxoadipyl-CoA. (3S)-3-Hydroxyadipyl-CoA + NAD+ <=> 3-Oxoadipyl-CoA + NADH + H+ (R06941, EC 1.1.1.35). Catalysed by 3-hydroxyacyl-CoA dehydrogenase / enoyl-CoA hydratase / 3-hydroxybutyryl-CoA epimerase: fadJ; 3-hydroxyacyl-CoA dehydrogenase / enoyl-CoA hydratase / 3-hydroxybutyryl-CoA epimerase / enoyl-CoA isomerase: fadB.
